One subsystem of blankName (bioengtaltech/eciYali5-GEM), a genome-scale metabolic model of Yarrowia lipolytica CLIB122: 44 reactions and 13 genes.

reaction | equation | compartment | EC | gene rule | PMID
peroxisomal acyl-CoA thioesterase (6:0) | hexanoyl-CoA [peroxisome] + H2O [peroxisome] + 2.3453 prot_Q6C1N6 [cytoplasm] -> H+_p+1 [peroxisome] + hexanoate [peroxisome] + CoA [peroxisome] | several | - | YALI0F14729g | -
3-hydroxyacyl-CoA dehydrogenase (3-oxodecanoyl-CoA) (reversible) | H+_p+1 [peroxisome] + NADH [peroxisome] + 3-oxodecanoyl-CoA [peroxisome] + 1.47654 prot_F2Z6I5 [cytoplasm] -> NAD [peroxisome] + (R)-3-hydroxydecanoyl-CoA [peroxisome] | several | - | YALI0E15378g | -
3-hydroxyacyl-CoA dehydrogenase (3-oxodecanoyl-CoA) | NAD [peroxisome] + (R)-3-hydroxydecanoyl-CoA [peroxisome] + 2.18857 prot_F2Z6I5 [cytoplasm] -> H+_p+1 [peroxisome] + NADH [peroxisome] + 3-oxodecanoyl-CoA [peroxisome] | several | - | YALI0E15378g | -
3-hydroxyacyl-CoA dehydrogenase (3-oxododecanoyl-CoA) (reversible) | H+_p+1 [peroxisome] + NADH [peroxisome] + 3-oxolauroyl-CoA [peroxisome] + 1.54029 prot_F2Z6I5 [cytoplasm] -> NAD [peroxisome] + (R)-3-hydroxylauroyl-CoA [peroxisome] | several | - | YALI0E15378g | -
3-hydroxyacyl-CoA dehydrogenase (3-oxododecanoyl-CoA) | NAD [peroxisome] + (R)-3-hydroxylauroyl-CoA [peroxisome] + 2.24778 prot_F2Z6I5 [cytoplasm] -> H+_p+1 [peroxisome] + NADH [peroxisome] + 3-oxolauroyl-CoA [peroxisome] | several | - | YALI0E15378g | -
3-hydroxyacyl-CoA dehydrogenase (3-oxohexadecanoyl-CoA) (reversible) | H+_p+1 [peroxisome] + NADH [peroxisome] + 3-oxopalmitoyl-CoA [peroxisome] + 1.65666 prot_F2Z6I5 [cytoplasm] -> NAD [peroxisome] + (R)-3-hydroxypalmitoyl-CoA [peroxisome] | several | - | YALI0E15378g | -
3-hydroxyacyl-CoA dehydrogenase (3-oxohexadecanoyl-CoA) | NAD [peroxisome] + (R)-3-hydroxypalmitoyl-CoA [peroxisome] + 2.35384 prot_F2Z6I5 [cytoplasm] -> H+_p+1 [peroxisome] + NADH [peroxisome] + 3-oxopalmitoyl-CoA [peroxisome] | several | - | YALI0E15378g | -
3-hydroxyacyl-CoA dehydrogenase (3-oxooctadecanoyl-CoA) (reversible) | H+_p+1 [peroxisome] + NADH [peroxisome] + 3-oxooctadecanoyl-CoA [peroxisome] + 1.70985 prot_F2Z6I5 [cytoplasm] -> NAD [peroxisome] + (R)-3-hydroxyoctadecanoyl-CoA [peroxisome] | several | - | YALI0E15378g | -
3-hydroxyacyl-CoA dehydrogenase (3-oxooctadecanoyl-CoA) | NAD [peroxisome] + (R)-3-hydroxyoctadecanoyl-CoA [peroxisome] + 0.375386 prot_F2Z6I5 [cytoplasm] -> H+_p+1 [peroxisome] + NADH [peroxisome] + 3-oxooctadecanoyl-CoA [peroxisome] | several | - | YALI0E15378g | -
3-hydroxyacyl-CoA dehydrogenase (3-oxotetradecanoyl-CoA) (reversible) | 3-oxotetradecanoyl-CoA [peroxisome] + H+_p+1 [peroxisome] + NADH [peroxisome] + 1.60023 prot_F2Z6I5 [cytoplasm] -> (R)-3-hydroxytetradecanoyl-CoA [peroxisome] + NAD [peroxisome] | several | - | YALI0E15378g | -
3-hydroxyacyl-CoA dehydrogenase (3-oxotetradecanoyl-CoA) | (R)-3-hydroxytetradecanoyl-CoA [peroxisome] + NAD [peroxisome] + 0.375386 prot_F2Z6I5 [cytoplasm] -> 3-oxotetradecanoyl-CoA [peroxisome] + H+_p+1 [peroxisome] + NADH [peroxisome] | several | - | YALI0E15378g | -
acetyl-CoA C-acyltransferase (lauroyl-CoA) | 3-oxotetradecanoyl-CoA [peroxisome] + CoA [peroxisome] + 1.86259 prot_Q05493 [cytoplasm] -> acetyl-CoA [peroxisome] + lauroyl-CoA [peroxisome] | several | - | YALI0E18568g | -
carnitine O-acetyltransferase | acetyl-CoA [peroxisome] + (R)-carnitine [peroxisome] + 0.19459 prot_Q6CF46 [cytoplasm] -> CoA [peroxisome] + O-acetylcarnitine [peroxisome] | several | - | YALI0B10340g | -
carnitine O-acetyltransferase (reversible) | CoA [peroxisome] + O-acetylcarnitine [peroxisome] + 1.15825 prot_Q6CF46 [cytoplasm] -> acetyl-CoA [peroxisome] + (R)-carnitine [peroxisome] | several | - | YALI0B10340g | -
peroxisomal acyl-CoA thioesterase | lauroyl-CoA [peroxisome] + H2O [peroxisome] + 3.14898 prot_Q6C1N6 [cytoplasm] -> H+_p+1 [peroxisome] + CoA [peroxisome] + laurate [peroxisome] | several | - | YALI0F14729g | -
acetyl-CoA C-acyltransferase (myristoyl-CoA) | CoA [peroxisome] + 3-oxopalmitoyl-CoA [peroxisome] + 1.86259 prot_Q05493 [cytoplasm] -> acetyl-CoA [peroxisome] + myristoyl-CoA [peroxisome] | several | - | YALI0E18568g | -
peroxisomal acyl-CoA thioesterase | myristoyl-CoA [peroxisome] + H2O [peroxisome] + 3.42229 prot_Q6C1N6 [cytoplasm] -> H+_p+1 [peroxisome] + CoA [peroxisome] + myristate [peroxisome] | several | - | YALI0F14729g | -
acetyl-CoA C-acyltransferase (decanoyl-CoA) | CoA [peroxisome] + 3-oxolauroyl-CoA [peroxisome] + 1.86259 prot_Q05493 [cytoplasm] -> acetyl-CoA [peroxisome] + decanoyl-CoA [peroxisome] | several | - | YALI0E18568g | -
peroxisomal acyl-CoA thioesterase | decanoyl-CoA [peroxisome] + H2O [peroxisome] + 2.88431 prot_Q6C1N6 [cytoplasm] -> H+_p+1 [peroxisome] + CoA [peroxisome] + decanoate [peroxisome] | several | - | YALI0F14729g | -
acetyl-CoA C-acyltransferase (octanoyl-CoA) | CoA [peroxisome] + 3-oxodecanoyl-CoA [peroxisome] + 1.86259 prot_Q05493 [cytoplasm] -> acetyl-CoA [peroxisome] + octanoyl-CoA [peroxisome] | several | - | YALI0E18568g | -
peroxisomal acyl-CoA thioesterase | octanoyl-CoA [peroxisome] + H2O [peroxisome] + 2.61601 prot_Q6C1N6 [cytoplasm] -> H+_p+1 [peroxisome] + CoA [peroxisome] + octanoate [peroxisome] | several | - | YALI0F14729g | -
peroxisomal acyl-CoA thioesterase (16:1) | palmitoleoyl-CoA [peroxisome] + H2O [peroxisome] + 2.20784 prot_Q6C1N6 [cytoplasm] -> H+_p+1 [peroxisome] + palmitoleate [peroxisome] + CoA [peroxisome] | several | - | YALI0F14729g | -
peroxisomal acyl-CoA thioesterase (18:1) | oleoyl-CoA [peroxisome] + H2O [peroxisome] + 2.22484 prot_Q6C1N6 [cytoplasm] -> H+_p+1 [peroxisome] + oleate [peroxisome] + CoA [peroxisome] | several | - | YALI0F14729g | -
2-enoyl-CoA hydratase (3-hydroxydecanoyl-CoA) | trans-dec-2-enoyl-CoA [peroxisome] + H2O [peroxisome] + 2.0067 prot_F2Z6I5 [cytoplasm] -> (R)-3-hydroxydecanoyl-CoA [peroxisome] | several | - | YALI0E15378g | -
2-enoyl-CoA hydratase (3-hydroxydodecanoyl-CoA) | trans-dodec-2-enoyl-CoA [peroxisome] + H2O [peroxisome] + 2.0716 prot_F2Z6I5 [cytoplasm] -> (R)-3-hydroxylauroyl-CoA [peroxisome] | several | - | YALI0E15378g | -
2-enoyl-CoA hydratase (3-hydroxytetradecanoyl-CoA) | trans-tetradec-2-enoyl-CoA [peroxisome] + H2O [peroxisome] + 2.13197 prot_F2Z6I5 [cytoplasm] -> (R)-3-hydroxytetradecanoyl-CoA [peroxisome] | several | - | YALI0E15378g | -
2-enoyl-CoA hydratase (3-hydroxyhexadecanoyl-CoA) | hexadec-2-enoyl-CoA [peroxisome] + H2O [peroxisome] + 2.18822 prot_F2Z6I5 [cytoplasm] -> (R)-3-hydroxypalmitoyl-CoA [peroxisome] | several | - | YALI0E15378g | -
2-enoyl-CoA hydratase (3-hydroxyoctadecanoyl-CoA) | trans-octadec-2-enoyl-CoA [peroxisome] + H2O [peroxisome] + 2.24077 prot_F2Z6I5 [cytoplasm] -> (R)-3-hydroxyoctadecanoyl-CoA [peroxisome] | several | - | YALI0E15378g | -
2-enoyl-CoA hydratase (3-hydroxyhexacosanoyl-CoA) | trans-hexacos-2-enoyl-CoA [peroxisome] + H2O [peroxisome] + 2.4202 prot_F2Z6I5 [cytoplasm] -> (R)-3-hydroxyhexacosanoyl-CoA [peroxisome] | several | - | YALI0E15378g | -
fatty acid oxidation (C18:2) | 8 NAD [peroxisome] + 8 CoA [peroxisome] + 6 oxygen [peroxisome] + 8 H2O [peroxisome] + octadec-9-ynoyl-CoA [peroxisome] + 1.61031 prot_F2Z630 [cytoplasm] -> 8 H+_p+1 [peroxisome] + 8 NADH [peroxisome] + 9 acetyl-CoA [peroxisome] + 6 hydrogen peroxide [peroxisome] | several | - | YALI0C23859g | -
fatty acid oxidation (C18:2) | 8 NAD [peroxisome] + 8 CoA [peroxisome] + 6 oxygen [peroxisome] + 8 H2O [peroxisome] + octadec-9-ynoyl-CoA [peroxisome] + 0.60994 prot_O74936 [cytoplasm] -> 8 H+_p+1 [peroxisome] + 8 NADH [peroxisome] + 9 acetyl-CoA [peroxisome] + 6 hydrogen peroxide [peroxisome] | several | - | YALI0D24750g | -
fatty acid oxidation (C18:2) | 8 NAD [peroxisome] + 8 CoA [peroxisome] + 6 oxygen [peroxisome] + 8 H2O [peroxisome] + octadec-9-ynoyl-CoA [peroxisome] + 0.387204 prot_Q6C6T0 [cytoplasm] -> 8 H+_p+1 [peroxisome] + 8 NADH [peroxisome] + 9 acetyl-CoA [peroxisome] + 6 hydrogen peroxide [peroxisome] | several | - | YALI0E06567g | -
fatty acid oxidation (C18:2) | 8 NAD [peroxisome] + 8 CoA [peroxisome] + 6 oxygen [peroxisome] + 8 H2O [peroxisome] + octadec-9-ynoyl-CoA [peroxisome] + 3.7419 prot_F2Z627 [cytoplasm] -> 8 H+_p+1 [peroxisome] + 8 NADH [peroxisome] + 9 acetyl-CoA [peroxisome] + 6 hydrogen peroxide [peroxisome] | several | - | YALI0E27654g | -
fatty acid oxidation (C18:2) | 8 NAD [peroxisome] + 8 CoA [peroxisome] + 6 oxygen [peroxisome] + 8 H2O [peroxisome] + octadec-9-ynoyl-CoA [peroxisome] + 4.08993 prot_O74934 [cytoplasm] -> 8 H+_p+1 [peroxisome] + 8 NADH [peroxisome] + 9 acetyl-CoA [peroxisome] + 6 hydrogen peroxide [peroxisome] | several | - | YALI0E32835g | -
fatty acid oxidation (C18:2) | 8 NAD [peroxisome] + 8 CoA [peroxisome] + 6 oxygen [peroxisome] + 8 H2O [peroxisome] + octadec-9-ynoyl-CoA [peroxisome] + 1.39789 prot_F2Z6I5 [cytoplasm] + 1.13054 prot_O74935 [cytoplasm] + 0.61862 prot_Q05493 [cytoplasm] + 0.459378 prot_Q6C0S5 [cytoplasm] -> 8 H+_p+1 [peroxisome] + 8 NADH [peroxisome] + 9 acetyl-CoA [peroxisome] + 6 hydrogen peroxide [peroxisome] | several | - | YALI0F10857g and YALI0E18568g and YALI0E15378g and YALI0F22121g | -
peroxisomal acyl-CoA thioesterase | palmitoyl-CoA [peroxisome] + H2O [peroxisome] + 3.81863 prot_Q6C1N6 [cytoplasm] -> H+_p+1 [peroxisome] + CoA [peroxisome] + palmitate [peroxisome] | several | - | YALI0F14729g | -
peroxisomal acyl-CoA thioesterase | stearoyl-CoA [peroxisome] + H2O [peroxisome] + 4.23767 prot_Q6C1N6 [cytoplasm] -> H+_p+1 [peroxisome] + CoA [peroxisome] + stearate [peroxisome] | several | - | YALI0F14729g | -
peroxisomal acyl-CoA thioesterase (18:2) | linoleoyl-CoA [peroxisome] + H2O [peroxisome] + 2.26346 prot_Q6C1N6 [cytoplasm] -> H+_p+1 [peroxisome] + linoleate [peroxisome] + CoA [peroxisome] | several | - | YALI0F14729g | -
peroxisomal acyl-CoA thioesterase (4:0) | butanoyl-CoA [peroxisome] + H2O [peroxisome] + 2.01999 prot_Q6C1N6 [cytoplasm] -> H+_p+1 [peroxisome] + butyrate [peroxisome] + CoA [peroxisome] | several | - | YALI0F14729g | -
fatty-acid--CoA ligase (butyrate) | butyrate [peroxisome] + CoA [peroxisome] + ATP [peroxisome] + 39.2605 prot_Q6C5Q8 [cytoplasm] -> butanoyl-CoA [peroxisome] + AMP [peroxisome] + diphosphate [peroxisome] | several | - | YALI0E16016g | -
carnitine O-acetyltransferase | (R)-carnitine + acetyl-CoA + 0.239239 prot_Q6C0W4 -> O-acetylcarnitine + CoA | cytoplasm | - | YALI0F21197g | -
carnitine O-acetyltransferase (reversible) | O-acetylcarnitine + CoA + 0.788906 prot_Q6C0W4 -> (R)-carnitine + acetyl-CoA | cytoplasm | - | YALI0F21197g | -
carnitine O-acetyltransferase | O-acetylcarnitine [mitochondrion] + CoA [mitochondrion] + 1.15825 prot_Q6CF46 [cytoplasm] -> (R)-carnitine [mitochondrion] + acetyl-CoA [mitochondrion] | several | - | YALI0B10340g | -
carnitine O-acetyltransferase (reversible) | (R)-carnitine [mitochondrion] + acetyl-CoA [mitochondrion] + 0.19459 prot_Q6CF46 [cytoplasm] -> O-acetylcarnitine [mitochondrion] + CoA [mitochondrion] | several | - | YALI0B10340g | -

Subsystem: Fatty acid metabolism